Transport in an organism or community that the file does not name (part 2 of 2)
Subsystem of Ltho_harm (saranicolesousa/S4WC), a genome-scale metabolic model of an organism or community that the file does not name. It holds 445 reactions and 5 genes.
The model file names no subsystems; reactions are grouped by the subsystem or pathway that their identifiers have in BiGG, VMH, KEGG or MetaCyc, so a group may be only a fragment of its pathway.

- thymidine [mitochondrion] ⇌ thymidine [cytosol]. thymd m t, no gene assigned.
- H+ [endoplasmic reticulum] + thymidine [endoplasmic reticulum] ⇌ H+ [cytosol] + thymidine [cytosol]. thymd r t, no gene assigned.
- thymidine [endoplasmic reticulum] ⇌ thymidine [cytosol]. thymd r t, no gene assigned.
- H+ [extracellular] + thymidine [extracellular] ⇌ H+ [cytosol] + thymidine [cytosol]. Thymidine export, no gene assigned.
- H+ [endoplasmic reticulum] + thymine [cytosol] ⇌ H+ [cytosol] + thymine [endoplasmic reticulum]. thym r t, no gene assigned.
- O-acetyl-L-carnitine [peroxisome] + L-carnitine [mitochondrion] ⇌ O-acetyl-L-carnitine [mitochondrion] + L-carnitine [peroxisome]. L-carnitine/O-acetyl-L-carnitine transport_1_0_0_0, no gene assigned.
- O-acetyl-L-carnitine [cytosol] + L-carnitine [mitochondrion] ⇌ O-acetyl-L-carnitine [mitochondrion] + L-carnitine [cytosol]. L-carnitine/O-acetyl-L-carnitine transport, no gene assigned.
- O-acetyl-L-carnitine [peroxisome] + L-carnitine [cytosol] ⇌ O-acetyl-L-carnitine [cytosol] + L-carnitine [peroxisome]. L-carnitine/O-acetyl-L-carnitine transport, no gene assigned.
- L-carnitine [cytosol] ⇌ L-carnitine [peroxisome]. L-carnitine transport, no gene assigned.
- L-carnitine [mitochondrion] + O-propanoylcarnitine [cytosol] ⇌ L-carnitine [cytosol] + O-propanoylcarnitine [mitochondrion]. L-carnitine/O-propanoylcarnitine transport, no gene assigned.
- (9Z)-hexadecenoate [cytosol] ⇌ (9Z)-hexadecenoate [extracellular]. (9Z)-hexadecenoate export_1_1_1_0_1_1_1_1_0_1_1_1_1_0_1_1_1_1_0_1_1_1_1_0_1, no gene assigned.
- (9Z)-oleate [cytosol] ⇌ (9Z)-oleate [extracellular]. (9Z)-octadecenoate export_1_1_1_1_0_1_1_1_1_1_1_1_1_1_0_1_1_1_1_0_1_1_1_1_0, no gene assigned.
- arachidate [cytosol] ⇌ arachidate [extracellular]. arachidate export, no gene assigned.
- dodecanoate [cytosol] ⇌ dodecanoate [extracellular]. dodecanoate export_1_1_1_0_1_1_1_1_0_1_1_1_1_0_1_1_1_1_0_1_1_1_1_0_1, no gene assigned.
- (9Z)-myristoleate [cytosol] ⇌ (9Z)-myristoleate [extracellular]. myristoleate export, no gene assigned.
- (9Z,12Z)-linoleate [cytosol] ⇌ (9Z,12Z)-linoleate [extracellular]. linoleate export_1_1_1_1_0_1_1_1_1_0_1_1_1_1_0_1_1_1_1_0_1_1_1_1_0, no gene assigned.
- tetradecanoate [cytosol] ⇌ tetradecanoate [extracellular]. tetradecanoate export, no gene assigned.
- heptadecanoate [cytosol] ⇌ heptadecanoate [extracellular]. heptadecanoate export, no gene assigned.
- (10E)-heptadecenoate [cytosol] ⇌ (10E)-heptadecenoate [extracellular]. (10E)-heptadecenoate export, no gene assigned.
- (10Z)-heptadecenoate [cytosol] ⇌ (10Z)-heptadecenoate [extracellular]. (10Z)-heptadecenoate export, no gene assigned.
- cerotate [cytosol] ⇌ cerotate [extracellular]. cerotate export, no gene assigned.
- lignocerate [cytosol] ⇌ lignocerate [extracellular]. lignocerate export, no gene assigned.
- lycopene [cytosol] ⇌ lycopene [extracellular]. Lycopene export, no gene assigned.
- octanoate [cytosol] ⇌ octanoate [extracellular]. octanoate export, no gene assigned.
- 2,5-furandimethanol [cytosol] ⇌ 2,5-furandimethanol [extracellular]. 2.5-furandimethanol export, no gene assigned.
- putrescine [cytosol] ⇌ putrescine [extracellular]. putrescine export, no gene assigned.
- sphingomyelin 26 [cytosol] ⇌ sphingomyelin 26 [extracellular]. sphingomyelin export, no gene assigned.
- sphingomyelin 24 [cytosol] ⇌ sphingomyelin 24 [extracellular]. sphingomyelin export, no gene assigned.
- ceramide D (C24) [cytosol] ⇌ ceramide D (C24) [extracellular]. ceramide C (C24) export, no gene assigned.
- icosanoyl-CoA(4-) [cytosol] + ATP(4-) [cytosol] + 2 water [cytosol] → arachidate [peroxisome] + ADP(3-) [cytosol] + coenzyme A(4-) [peroxisome] + hydrogenphosphate [cytosol] + 2 H+ [cytosol]. acyl-CoA transport to peroxisome, no gene assigned.
- (9Z)-tetradecenoyl-CoA [cytosol] + ATP(4-) [cytosol] + 2 water [cytosol] → (9Z)-myristoleate [peroxisome] + ADP(3-) [cytosol] + coenzyme A(4-) [peroxisome] + hydrogenphosphate [cytosol] + 2 H+ [cytosol]. acyl-CoA transport to peroxisome, no gene assigned.
- (10E)-heptadecenoyl-CoA [cytosol] + ATP(4-) [cytosol] + 2 water [cytosol] → (10E)-heptadecenoate [peroxisome] + ADP(3-) [cytosol] + coenzyme A(4-) [peroxisome] + hydrogenphosphate [cytosol] + 2 H+ [cytosol]. acyl-CoA transport to peroxisome, no gene assigned.
- (10Z)-heptadecenoyl-CoA [cytosol] + ATP(4-) [cytosol] + 2 water [cytosol] → (10Z)-heptadecenoate [peroxisome] + ADP(3-) [cytosol] + coenzyme A(4-) [peroxisome] + hydrogenphosphate [cytosol] + 2 H+ [cytosol]. acyl-CoA transport to peroxisome, no gene assigned.
- heptadecanoyl-CoA [cytosol] + ATP(4-) [cytosol] + 2 water [cytosol] → heptadecanoate [peroxisome] + ADP(3-) [cytosol] + coenzyme A(4-) [peroxisome] + hydrogenphosphate [cytosol] + 2 H+ [cytosol]. acyl-CoA transport to peroxisome, no gene assigned.
- salicyl alcohol [extracellular] ⇌ salicyl alcohol [cytosol]. salicyl alcohol export, no gene assigned.
- 2-methylbutyl acetate [cytosol] ⇌ 2-methylbutyl acetate [extracellular]. 2-methylbutyl acetate export, no gene assigned.
- 2-Methylbutanal [cytosol] ⇌ 2-methylbutanal [extracellular]. 2-Methylbutanal export_1_1_1_0_1_1_1_1_0_1_1_1_1_0_1_1_1_1_0_1_1_1_1_0_1, no gene assigned.
- 2-methylpropanal [cytosol] ⇌ 2-methylpropanal [extracellular]. 2-methylpropanal export, no gene assigned.
- veratric acid [cytosol] ⇌ veratric acid [extracellular]. veratric acid export_1_0_0_0_1_1_0_0_0_1_1_0_0_0_1_1_0_0_0_1_1_0_0_0_1, no gene assigned.
- 3-methylthiopropanal [cytosol] ⇌ 3-methylthiopropanal [extracellular]. 3-methylthiopropanal export, no gene assigned.
- 4-aminobenzoate [cytosol] ⇌ 4-aminobenzoate [extracellular]. 4-aminobenzoate export, no gene assigned.
- 4-hydroxybenzoate [extracellular] ⇌ 4-hydroxybenzoate [cytosol]. 4-Hydroxybenzoate export, no gene assigned.
- 4-hydroxybenzoate [cytosol] ⇌ 4-hydroxybenzoate [mitochondrion]. 4-Hydroxybenzoate transport, no gene assigned.
- (4-hydroxyphenyl)acetaldehyde [cytosol] ⇌ (4-hydroxyphenyl)acetaldehyde [extracellular]. (4-hydroxyphenyl)acetaldehyde export, no gene assigned.
- 5-amino-4-oxopentanoate [cytosol] ⇌ 5-amino-4-oxopentanoate [extracellular]. 5aop_e export, no gene assigned.
- 8-amino-7-oxononanoic acid zwitterion [extracellular] + H+ [extracellular] ⇌ 8-amino-7-oxononanoic acid zwitterion [cytosol] + H+ [cytosol]. 8-amino-7-oxononanoic acid zwitterion export, no gene assigned.
- D-arabinitol [extracellular] ⇌ D-arabinitol [cytosol]. D-arabinitol export, no gene assigned.
- 4-aminobutanoate [extracellular] + H+ [extracellular] ⇌ 4-aminobutanoate [cytosol] + H+ [cytosol]. 4-aminobutanoate export, no gene assigned.
- 4-aminobutanoate [cytosol] ⇌ 4-aminobutanoate [mitochondrion]. 4-aminobutanoate transport_1_1_1_1_1_1_1_1_0_0, no gene assigned.
- acetamide [cytosol] ⇌ acetamide [extracellular]. acetamide export, no gene assigned.
- (R)-acetoin [cytosol] ⇌ (R)-acetoin [extracellular]. (R)-Acetoin export_1_1_1_0_1_1_1_1_0_1_1_1_1_0_1_1_1_1_0_1_1_1_1_0_1, no gene assigned.
- gamma-Amino-gamma-cyanobutanoate [extracellular] ⇌ gamma-amino-gamma-cyanobutanoate [cytosol]. gamma-Amino-gamma-cyanobutanoate export, no gene assigned.
- adenosine [extracellular] + H+ [extracellular] ⇌ adenosine [cytosol] + H+ [cytosol]. Adenosine export_1_1_0_0_1_1_1_0_0_1_1_1_0_0_1_1_1_0_0_1_1_1_0_0_1, no gene assigned.
- agmatinium(2+) [cytosol] ⇌ agmatinium(2+) [extracellular]. agmatinium(2 +) export, no gene assigned.
- 2-oxoglutarate [extracellular] + H+ [extracellular] ⇌ 2-oxoglutarate [cytosol] + H+ [cytosol]. 2-oxoglutarate(2-) export_1_1_1_0_1_1_1_1_0_1_1_1_1_0_1_1_1_1_0_1_1_1_1_0_1, no gene assigned.
- 2-oxoglutarate [cytosol] ⇌ 2-oxoglutarate [peroxisome]. 2-oxoglutarate(2-) transport, no gene assigned.
- urea-1-carboxylate [extracellular] ⇌ urea-1-carboxylate [cytosol]. urea-1-carboxylate export, no gene assigned.
- allantoin [cytosol] ⇌ allantoin [extracellular]. allantoin export, no gene assigned.
- S-adenosyl-L-methionine zwitterion [extracellular] + H+ [extracellular] ⇌ S-adenosyl-L-methionine zwitterion [cytosol] + H+ [cytosol]. S-adenosyl-L-methionine zwitterion export_1_1_1_0_0_1_1_1_0_0_1_1_1_0_0_1_1_1_0_0_1_1_1_0_0, no gene assigned.
- S-adenosyl-L-methionine zwitterion [cytosol] ⇌ S-adenosyl-L-methionine zwitterion [mitochondrion]. S-adenosyl-L-methionine zwitterion transport, no gene assigned.
- alpha-aminopropionitrile [extracellular] ⇌ alpha-aminopropionitrile [cytosol]. alpha-aminopropionitrile export, no gene assigned.
- arbutin [extracellular] ⇌ arbutin [cytosol]. arbutin export, no gene assigned.
- L-argininium [extracellular] + H+ [extracellular] ⇌ L-argininium [cytosol] + H+ [cytosol]. L-argininium(1+) export, no gene assigned.
- L-asparagine zwitterion [extracellular] + H+ [extracellular] ⇌ L-asparagine zwitterion [cytosol] + H+ [cytosol]. L-asparagine zwitterion export, no gene assigned.
- L-aspartate [extracellular] + 2 H+ [extracellular] ⇌ L-aspartate [cytosol] + 2 H+ [cytosol]. L-aspartate(1-) export, no gene assigned.
- L-aspartate [mitochondrion] + L-glutamate [cytosol] ⇌ L-aspartate [cytosol] + L-glutamate [mitochondrion]. L-glutamate(1-) transport, no gene assigned.
- L-aspartate [cytosol] + L-glutamate [peroxisome] ⇌ L-aspartate [peroxisome] + L-glutamate [cytosol]. L-glutamate(1-) transport, no gene assigned.
- L-glutamate [extracellular] + 2 H+ [extracellular] ⇌ L-glutamate [cytosol] + 2 H+ [cytosol]. L-glutamate(1-) export, no gene assigned.
- L-glutamate [cytosol] ⇌ L-glutamate [mitochondrion]. L-glutamate(1-) transport, no gene assigned.
- beta-alanine zwitterion [extracellular] + H+ [extracellular] ⇌ beta-alanine zwitterion [cytosol] + H+ [cytosol]. beta-alanine zwitterion export, no gene assigned.
- betaine aldehyde [extracellular] ⇌ betaine aldehyde [cytosol]. betaine aldehyde export, no gene assigned.
- biotinate [extracellular] + H+ [extracellular] ⇌ biotinate [cytosol] + H+ [cytosol]. biotin export, no gene assigned.
- biotinate [cytosol] ⇌ biotinate [mitochondrion]. biotin transport, no gene assigned.
- Chitin monomer [extracellular] ⇌ Chitin monomer [cytosol]. chitin export, no gene assigned.
- choline [extracellular] ⇌ choline [cytosol]. choline export, no gene assigned.
- cytosine [extracellular] + H+ [extracellular] ⇌ cytosine [cytosol] + H+ [cytosol]. cytosine export, no gene assigned.
- L-cysteine zwitterion [extracellular] + H+ [extracellular] ⇌ L-cysteine zwitterion [cytosol] + H+ [cytosol]. L-cysteine zwitterion export_1_1_1_1_0_1_1_1_1_0_1_1_1_1_0_1_1_1_1_0_1_1_1_1_0, no gene assigned.
- L-cystathionine dizwitterion [extracellular] ⇌ L-cystathionine dizwitterion [cytosol]. L-cystathionine dizwitterion export_1_1_1_0_1_1_1_1_0_1_1_1_1_0_1_1_1_1_0_1_1_1_1_0_1, no gene assigned.
- cytidine [extracellular] + H+ [extracellular] ⇌ cytidine [cytosol] + H+ [cytosol]. Cytidine export, no gene assigned.
- 2'-deoxyadenosine [extracellular] + H+ [extracellular] ⇌ 2'-deoxyadenosine [cytosol] + H+ [cytosol]. 2'-deoxyadenosine export, no gene assigned.
- D-alanine zwitterion [extracellular] + H+ [extracellular] ⇌ D-alanine zwitterion [cytosol] + H+ [cytosol]. D-alanine zwitterion export, no gene assigned.
- D-alanine zwitterion [cytosol] ⇌ D-alanine zwitterion [peroxisome]. D-alanine zwitterion transport, no gene assigned.
- 7,8-diaminononanoate cation [extracellular] + H+ [extracellular] ⇌ 7,8-diaminononanoate cation [cytosol] + H+ [cytosol]. 7.8-diaminononanoate cation export, no gene assigned.
- 2'-deoxycytidine [extracellular] + H+ [extracellular] ⇌ 2'-deoxycytidine [cytosol] + H+ [cytosol]. 2'-deoxycytidine export, no gene assigned.
- 2'-deoxyguanosine [extracellular] + H+ [extracellular] ⇌ 2'-deoxyguanosine [cytosol] + H+ [cytosol]. 2'-deoxyguanosine export, no gene assigned.
- dTMP(2-) [cytosol] ⇌ dTMP(2-) [extracellular]. dTMP(2-) export, no gene assigned.
- dTTP(4-) [extracellular] ⇌ dTTP(4-) [cytosol]. dTTP(4-) export, no gene assigned.
- 2'-deoxyuridine [extracellular] + H+ [extracellular] ⇌ 2'-deoxyuridine [cytosol] + H+ [cytosol]. 2'-deoxyuridine export_1_1_1_0_1_1_1_1_0_1_1_1_1_0_1_1_1_1_0_1_1_1_1_0_1, no gene assigned.
- D-galactopyranose [extracellular] ⇌ D-galactopyranose [cytosol]. D-galactopyranose export, no gene assigned.
- D-glucosamine(1+) [extracellular] ⇌ D-glucosamine(1+) [cytosol]. D-glucosamine(1+) export, no gene assigned.
- D-gluconate [cytosol] + H+ [cytosol] ⇌ D-gluconate [extracellular] + H+ [extracellular]. D-gluconate export, no gene assigned.
- L-glutamine zwitterion [extracellular] + H+ [extracellular] ⇌ L-glutamine zwitterion [cytosol] + H+ [cytosol]. L-glutamine zwitterion export, no gene assigned.
- glyoxylate [cytosol] + H+ [cytosol] ⇌ glyoxylate [extracellular] + H+ [extracellular]. Glyoxylate export, no gene assigned.
- Glycogen C6H10O5 [extracellular] ⇌ Glycogen C6H10O5 [cytosol]. glycogen export, no gene assigned.
- glycine zwitterion [extracellular] + H+ [extracellular] ⇌ glycine zwitterion [cytosol] + H+ [cytosol]. glycine zwitterion export, no gene assigned.
- glycine zwitterion [cytosol] ⇌ glycine zwitterion [mitochondrion]. glycine zwitterion transport, no gene assigned.
- guanosine [extracellular] + H+ [extracellular] ⇌ guanosine [cytosol] + H+ [cytosol]. Guanosine export, no gene assigned.
- oxidized glutathione [extracellular] ⇌ oxidized glutathione [cytosol]. Oxidized glutathione export_1_1_0_0_0_1_1_0_0_0_1_1_0_0_0_1_1_0_0_0_1_1_0_0_0, no gene assigned.
- guanine [extracellular] + H+ [extracellular] ⇌ guanine [cytosol] + H+ [cytosol]. Guanine export_1_1_1_0_0_1_1_1_0_0_1_1_1_0_0_1_1_1_0_0_1_1_1_0_0, no gene assigned.
- H+ [extracellular] + L-histidine zwitterion [extracellular] ⇌ H+ [cytosol] + L-histidine zwitterion [cytosol]. L-histidine zwitterion export, no gene assigned.
- 5-hydroxymethylfurfural [extracellular] ⇌ 5-hydroxymethylfurfural [cytosol]. 5-hydroxymethylfurfural export, no gene assigned.
- D-ribulose [extracellular] ⇌ D-ribulose [cytosol]. D-Ribulose export_1_0_0_1_1_1_0_0_1_1_1_0_0_1_1_1_0_0_1_1_1_0_0_1_1, no gene assigned.
- (4-hydroxyphenyl)acetate [cytosol] + H+ [cytosol] ⇌ (4-hydroxyphenyl)acetate [extracellular] + H+ [extracellular]. (4-Hydroxyphenyl)acetate export_1_1_1_0_1_1_1_1_0_1_1_1_1_0_1_1_1_1_0_1_1_1_1_0_1, no gene assigned.
- H+ [extracellular] + hydroquinone [extracellular] ⇌ H+ [cytosol] + hydroquinone [cytosol]. Hydroquinone export, no gene assigned.
- indole-3-acetamide [extracellular] ⇌ Indole-3-acetamide [cytosol]. Indole-3-acetamide export, no gene assigned.
- isoamyl acetate [cytosol] ⇌ isoamyl acetate [extracellular]. isoamyl acetate export, no gene assigned.
- isoamylol [cytosol] ⇌ isoamylol [extracellular]. isoamylol export, no gene assigned.
- isobutyl acetate [cytosol] ⇌ isobutyl acetate [extracellular]. isobutyl acetate export, no gene assigned.
- isobutanol [cytosol] ⇌ isobutanol [extracellular]. isobutanol export, no gene assigned.
- indol-3-ylacetaldehyde [cytosol] ⇌ indol-3-ylacetaldehyde [extracellular]. indol-3-ylacetaldehyde export, no gene assigned.
- L-iditol [extracellular] ⇌ L-iditol [cytosol]. L-iditol export, no gene assigned.
- H+ [cytosol] + indole-3-acetate [cytosol] ⇌ H+ [extracellular] + indole-3-acetate [extracellular]. Indole-3-acetate export, no gene assigned.
- myo-inositol [extracellular] ⇌ myo-Inositol [cytosol]. myo-Inositol export, no gene assigned.
- L-leucine zwitterion [extracellular] + H+ [extracellular] ⇌ H+ [cytosol] + L-leucine zwitterion [cytosol]. L-leucine zwitterion export, no gene assigned.
- L-leucine zwitterion [cytosol] ⇌ L-leucine zwitterion [mitochondrion]. L-leucine zwitterion transport, no gene assigned.
- H+ [extracellular] + (S)-lactate [extracellular] ⇌ H+ [cytosol] + (S)-lactate [cytosol]. (S)-lactate export_1_1_0_1_1_1_1_0_1_1_1_1_0_1_1_1_1_0_1_1_1_1_0_1_1, no gene assigned.
- H+ [extracellular] + L-lysinium [extracellular] ⇌ H+ [cytosol] + L-lysinium [cytosol]. L-lysinium(1+) export, no gene assigned.
- maltotriose [extracellular] ⇌ maltotriose [cytosol]. Maltotriose export, no gene assigned.
- (S)-mandelate [extracellular] ⇌ (S)-mandelate [cytosol]. (S)-mandelate export_1_1_1_0_0_1_1_1_0_0_1_1_1_0_0_1_1_1_0_0_1_1_1_0_0, no gene assigned.
- methionol [cytosol] ⇌ methionol [extracellular]. methionol export, no gene assigned.
- H+ [extracellular] + L-methionine zwitterion [extracellular] ⇌ H+ [cytosol] + L-methionine zwitterion [cytosol]. L-methionine zwitterion export_1_1_1_1_0_1_1_1_1_0_1_1_1_1_0_1_1_1_1_0_1_1_1_1_0, no gene assigned.
- L-methionine zwitterion [cytosol] ⇌ L-methionine zwitterion [mitochondrion]. L-methionine zwitterion transport, no gene assigned.
- ammonium [cytosol] ⇌ ammonium [peroxisome]. Ammonium transport, no gene assigned.
- H+ [cytosol] + oxaloacetate(2-) [cytosol] ⇌ H+ [extracellular] + oxaloacetate(2-) [extracellular]. oxaloacetate(2-) export, no gene assigned.
- 5-oxo-L-prolinate [cytosol] ⇌ 5-oxo-L-prolinate [extracellular]. 5-oxo-L-prolinate export, no gene assigned.
- H+ [cytosol] + L-ornithinium(1+) [mitochondrion] ⇌ H+ [mitochondrion] + L-ornithinium(1+) [cytosol]. L-ornithinium(1+) transport_1_1_1_0_0_1_1_1_0_0_1_1_1_0_0_1_1_1_0_0, no gene assigned.
- L-ornithinium(1+) [extracellular] + H+ [extracellular] ⇌ H+ [cytosol] + L-ornithinium(1+) [cytosol]. L-ornithinium(1+) export_0_1_0_0_0_0_1_0_0_0_0_1_0_0_0_0_1_0_0_0_0_1_0_0_0, no gene assigned.
- phenylacetaldehyde [cytosol] ⇌ phenylacetaldehyde [extracellular]. Phenylacetaldehyde export, no gene assigned.
- 2-phenylacetamide [extracellular] ⇌ 2-phenylacetamide [cytosol]. 2-phenylacetamide export, no gene assigned.
- adenosine 3',5'-bismonophosphate(4-) [extracellular] ⇌ adenosine 3',5'-bismonophosphate(4-) [cytosol]. adenosine 3'.5'-bismonophosphate(4-) export_1_1_1_1_0_1_1_1_1_1_1_1_1_1_0_1_1_1_1_0_1_1_1_1_0, no gene assigned.
- adenosine 3',5'-bismonophosphate(4-) [cytosol] ⇌ adenosine 3',5'-bismonophosphate(4-) [mitochondrion]. adenosine 3'.5'-bismonophosphate(4-) transport, no gene assigned.
- cellobiose [extracellular] ⇌ cellobiose [cytosol]. cellobiose transport, no gene assigned.
- O-propanoylcarnitine [peroxisome] → O-propanoylcarnitine [cytosol]. O-propanoylcarnitine transport, no gene assigned.
- 2-phenylethanaminium [extracellular] ⇌ 2-phenylethanaminium [cytosol]. 2-phenylethanaminium export, no gene assigned.
- H+ [extracellular] + phosphonatoenolpyruvate [extracellular] ⇌ H+ [cytosol] + phosphonatoenolpyruvate [cytosol]. phosphonatoenolpyruvate export, no gene assigned.
- phenylglyoxylate [extracellular] ⇌ phenylglyoxylate [cytosol]. phenylglyoxylate export_1_1_1_0_0_1_1_1_0_0_1_1_1_0_0_1_1_1_0_0_1_1_1_0_0, no gene assigned.
- H+ [extracellular] + L-phenylalanine zwitterion [extracellular] ⇌ H+ [cytosol] + L-phenylalanine zwitterion [cytosol]. L-phenylalanine zwitterion export, no gene assigned.
- H+ [extracellular] + keto-phenylpyruvate [extracellular] ⇌ H+ [cytosol] + keto-phenylpyruvate [cytosol]. keto-phenylpyruvate export, no gene assigned.
- H+ [extracellular] + (R)-pantothenate [extracellular] ⇌ H+ [cytosol] + (R)-pantothenate [cytosol]. (R)-pantothenate export_1_1_1_1_0_1_1_1_1_0_1_1_1_1_0_1_1_1_1_0_1_1_1_1_0, no gene assigned.
- L-proline zwitterion [extracellular] + H+ [extracellular] ⇌ H+ [cytosol] + L-proline zwitterion [cytosol]. L-proline zwitterion export, no gene assigned.
- H+ [extracellular] + pyridoxaminium(1+) [extracellular] ⇌ H+ [cytosol] + pyridoxaminium(1+) [cytosol]. pyridoxaminium(1+) export, no gene assigned.
- H+ [extracellular] + pyridoxine [extracellular] ⇌ H+ [cytosol] + pyridoxine [cytosol]. Pyridoxine export, no gene assigned.
- H+ [extracellular] + pyridoxal [extracellular] ⇌ H+ [cytosol] + pyridoxal [cytosol]. Pyridoxal export_1_1_1_0_1_1_1_1_0_1_1_1_1_0_1_1_1_1_0_1_1_1_1_0_1, no gene assigned.
- H+ [cytosol] + pyruvate [cytosol] ⇌ H+ [extracellular] + pyruvate [extracellular]. Pyruvate export_1_1_1_0_1_1_1_1_1_1_1_1_1_0_1_1_1_1_0_1_1_1_1_0_1, no gene assigned.
- H+ [cytosol] + pyruvate [cytosol] ⇌ H+ [mitochondrion] + pyruvate [mitochondrion]. Pyruvate transport, no gene assigned.
- H+ [extracellular] + riboflavin(1-) [extracellular] ⇌ H+ [cytosol] + riboflavin(1-) [cytosol]. riboflavin(1-) export, no gene assigned.
- N-ribosylnicotinamide [extracellular] ⇌ N-ribosylnicotinamide [cytosol]. N-Ribosylnicotinamide export_1_1_1_0_0_1_1_1_0_0_1_1_1_0_0_1_1_1_1_1_1_1_1_0_0, no gene assigned.
- H+ [cytosol] + N-ribosylnicotinamide [cytosol] ⇌ H+ [endoplasmic reticulum] + N-ribosylnicotinamide [endoplasmic reticulum]. rnam r t, no gene assigned.
- N-ribosylnicotinamide [endoplasmic reticulum] ⇌ N-ribosylnicotinamide [cytosol]. rnam r t, no gene assigned.
- salicin [extracellular] ⇌ salicin [cytosol]. Salicin export, no gene assigned.
- L-serine zwitterion [extracellular] + H+ [extracellular] ⇌ H+ [cytosol] + L-serine zwitterion [cytosol]. L-serine zwitterion export, no gene assigned.
- L-serine zwitterion [cytosol] ⇌ L-serine zwitterion [mitochondrion]. L-serine zwitterion transport_1_1_1_1_1_1_1_1_1_1_0_1_1_1_0, no gene assigned.
- geranylgeranyl diphosphate(3-) [cytosol] ⇌ geranylgeranyl diphosphate(3-) [extracellular]. Geranylgeranyl diphosphate export, no gene assigned.
- H+ [cytosol] + spermine(4+) [extracellular] ⇌ H+ [extracellular] + spermine(4+) [cytosol]. spermine export, no gene assigned.
- H+ [extracellular] + sucrose [extracellular] → H+ [cytosol] + sucrose [cytosol]. Sucrose export, no gene assigned.
- taurine zwitterion [cytosol] ⇌ taurine zwitterion [extracellular]. taurine zwitterion export, no gene assigned.
- H+ [cytosol] ⇌ H+ [extracellular]. hydrogen export, no gene assigned.
- thiamine(1+) [extracellular] ⇌ thiamine(1+) [cytosol]. thiamine(1+) export, no gene assigned.
- L-threonine zwitterion [extracellular] + H+ [extracellular] ⇌ H+ [cytosol] + L-threonine zwitterion [cytosol]. L-threonine zwitterion export, no gene assigned.
- L-threonine zwitterion [cytosol] → L-threonine zwitterion [mitochondrion]. L-threonine zwitterion transport, no gene assigned.
- H+ [extracellular] + L-tryptophan zwitterion [extracellular] ⇌ H+ [cytosol] + L-tryptophan zwitterion [cytosol]. L-tryptophan zwitterion export, no gene assigned.
- tyraminium(1+) [cytosol] ⇌ tyraminium(1+) [extracellular]. tyraminium(1+) export, no gene assigned.
- H+ [extracellular] + L-tyrosine zwitterion [extracellular] ⇌ H+ [cytosol] + L-tyrosine zwitterion [cytosol]. L-tyrosine zwitterion export, no gene assigned.
- H+ [extracellular] + Uracil [extracellular] ⇌ H+ [cytosol] + uracil [cytosol]. Uracil export, no gene assigned.
- H+ [extracellular] + uridine [extracellular] ⇌ H+ [cytosol] + uridine [cytosol]. Uridine export, no gene assigned.
- L-valine zwitterion [extracellular] ⇌ L-valine zwitterion [cytosol]. L-valine zwitterion export, no gene assigned.
- L-valine zwitterion [cytosol] ⇌ L-valine zwitterion [mitochondrion]. L-valine zwitterion transport, no gene assigned.
- vanillate [extracellular] ⇌ vanillate [cytosol]. vanillate export, no gene assigned.
- vanillate [cytosol] ⇌ vanillate [mitochondrion]. vanillate transport, no gene assigned.
- veratryl alcohol [cytosol] ⇌ veratryl alcohol [extracellular]. veratryl alcohol export_1_0_0_0_1_1_0_0_0_1_1_0_0_0_1_1_0_0_0_1_1_0_0_0_1, no gene assigned.
- D-xylose [extracellular] ⇌ D-xylose [cytosol]. D-Xylose export, no gene assigned.
- GMP(2-) [cytosol] → GMP(2-) [extracellular]. GMP(2-) export_1_1_1_0_0_1_1_1_0_0_1_1_1_0_0_1_1_1_0_0_1_1_1_0_0, no gene assigned.
- alpha-D-glucosamine 6-phosphate [cytosol] → alpha-D-glucosamine 6-phosphate [extracellular]. alpha-D-glucosamine 6-phosphate export_1_1_1_1_0_1_1_1_1_0_1_1_1_1_0_1_1_1_1_0_1_1_1_1_0, no gene assigned.
- alpha-D-glucose 1-phosphate(2-) [cytosol] → alpha-D-glucose 1-phosphate(2-) [extracellular]. alpha-D-glucose 1-phosphate(2-) export_1_1_1_0_0_1_1_1_0_0_1_1_1_0_0_1_1_1_0_0_1_1_1_0_0, no gene assigned.
- alpha-D-mannose 6-phosphate(2-) [cytosol] → alpha-D-mannose 6-phosphate(2-) [extracellular]. alpha-D-mannose 6-phosphate(2-) export_1_1_0_0_0_1_1_0_0_0_1_1_0_0_0_1_1_0_0_0_1_1_0_0_0, no gene assigned.
- ethanolaminium(1+) [cytosol] ⇌ ethanolaminium(1+) [extracellular]. ethanolaminium(1+) export_0_1_1_0_0_0_1_1_0_0_0_1_1_0_0_0_1_1_0_0_0_1_1_0_0, no gene assigned.
- N-methylethanolamine [extracellular] ⇌ N-methylethanolamine [cytosol]. N-methylethanolamine export_0_1_1_1_1_0_1_1_1_1_0_1_1_1_1_0_1_1_1_1_0_1_1_1_1, no gene assigned.
- furfural [cytosol] ⇌ furfural [extracellular]. furfural export_0_1_1_0_1_0_1_1_0_1_0_1_1_0_1_0_1_1_0_1_0_1_1_0_1, no gene assigned.
- stearate [cytosol] ⇌ stearate [extracellular]. octadecanoate export_0_1_1_1_1_0_1_1_1_1_0_1_1_1_1_0_1_1_1_1_0_1_1_1_1, no gene assigned.
- hexanoyl-[acp] [mitochondrion] → hexanoyl-[acp] [cytosol]. hexanoyl-[acp] transport_0_1_0_1_0_0_1_0_1_0_0_1_0_1_0_0_1_0_1_0_0_1_0_1_0, no gene assigned.
- nitrite [extracellular] ⇌ nitrite [cytosol]. nitrite export_0_1_1_0_0_0_1_1_0_0_0_1_1_0_0_0_1_1_0_0_0_1_1_0_0, no gene assigned.
- H+ [cytosol] + hexanoate [cytosol] ⇌ hexanoate [extracellular] + H+ [extracellular]. hexanoate export_0_1_1_0_0_0_1_1_0_0_0_1_1_0_0_0_1_1_0_0_0_1_1_0_0, no gene assigned.
- nitrate [extracellular] ⇌ nitrate [cytosol]. nitrate export_0_1_1_0_0_0_1_1_0_0_0_1_1_0_0_0_1_1_0_0_0_1_1_0_0, no gene assigned.
- NMN(-) [extracellular] + H+ [extracellular] ⇌ H+ [cytosol] + NMN(-) [cytosol]. NMN(-) export_0_1_1_1_0_0_1_1_1_0_0_1_1_1_0_0_1_1_1_0_0_1_1_1_0, no gene assigned.
- 2-methylbutan-1-ol [cytosol] ⇌ 2-methylbutan-1-ol [extracellular]. 2-methylbutan-1-ol export_0_1_1_1_1_0_1_1_1_1_0_1_1_1_1_0_1_1_1_1_0_1_1_1_1, no gene assigned.
- xylitol [extracellular] ⇌ xylitol [cytosol]. Xylitol export_0_1_1_0_1_0_1_1_0_1_0_1_1_0_1_0_1_1_0_1_0_1_1_0_1, no gene assigned.
- D-xylulose [extracellular] ⇌ D-xylulose [cytosol]. D-Xylulose export_0_1_1_0_1_0_1_1_0_1_0_1_1_0_1_0_1_1_0_1_0_1_1_0_1, no gene assigned.
- (S)-3-methyl-2-oxopentanoate [extracellular] ⇌ (S)-3-methyl-2-oxopentanoate [cytosol]. (S)-3-methyl-2-oxopentanoate export_0_1_1_1_1_0_1_1_1_1_1_1_1_1_1_0_1_1_1_1_0_1_1_1_1, no gene assigned.
- (S)-3-methyl-2-oxopentanoate [cytosol] ⇌ (S)-3-methyl-2-oxopentanoate [mitochondrion]. (S)-3-methyl-2-oxopentanoate transport_0_1_1_1_1_0_1_1_1_1_1_1_1_1_1_0_1_1_1_1_0_1_1_1_1, no gene assigned.
- H+ [cytosol] + phenylacetate [cytosol] ⇌ phenylacetate [extracellular] + H+ [extracellular]. phenylacetate export_0_1_1_0_0_0_1_1_0_0_0_1_1_0_0_0_1_1_0_0_0_1_1_0_0, no gene assigned.
- furfuryl alcohol [cytosol] ⇌ furfuryl alcohol [extracellular]. furfuryl alcohol export_0_1_1_0_1_0_1_1_0_1_0_1_1_0_1_0_1_1_0_1_0_1_1_0_1, no gene assigned.
- O-phosphonato-L-serine [cytosol] → O-phosphonato-L-serine [extracellular]. O-phosphonato-L-serine export_0_1_0_0_0_0_1_0_0_0_0_1_0_0_0_0_1_0_0_0, no gene assigned.
- D-glycerate [cytosol] ⇌ D-glycerate [extracellular]. D-glycerate export_0_1_1_0_1_0_1_1_0_1_0_1_1_0_1_0_1_1_0_1_0_1_1_0_1, no gene assigned.
- alpha-D-glucose 6-phosphate(2-) [cytosol] → alpha-D-glucose 6-phosphate(2-) [extracellular]. alpha-D-glucose 6-phosphate(2-) export_0_1_1_0_0_0_1_1_0_0_0_1_1_0_0_0_1_1_0_0_0_1_1_0_0, no gene assigned.
- palmitate [cytosol] ⇌ palmitate [extracellular]. hexadecanoate export_0_1_1_0_1_0_1_1_0_1_0_1_1_0_1_0_1_1_0_1_0_1_1_0_1, no gene assigned.
- alpha-D-mannose 1-phosphate(2-) [cytosol] → alpha-D-mannose 1-phosphate(2-) [extracellular]. alpha-D-mannose 1-phosphate(2-) export_0_1_1_0_0_0_1_1_0_0_0_1_1_0_0_0_1_1_0_0_0_1_1_0_0, no gene assigned.
- decanoate [cytosol] ⇌ decanoate [extracellular]. decanoate export_0_1_1_0_0_0_1_1_0_0_0_1_1_0_0_0_1_1_0_0_0_1_1_0_0, no gene assigned.
- L-citrulline zwitterion [cytosol] ⇌ L-citrulline zwitterion [extracellular]. L-citrulline zwitterion export_0_1_1_0_0_0_1_1_0_0_0_1_1_0_0_0_1_1_0_0_0_1_1_0_0, no gene assigned.
- folate(2-) [cytosol] ⇌ folate(2-) [extracellular]. folate export_0_1_1_1_0_0_1_1_1_0_0_1_1_1_0_0_1_1_1_0_0_1_1_1_0, no gene assigned.
- carbon dioxide [cytosol] ⇌ carbon dioxide [endoplasmic reticulum]. carbon dioxide transport_0, no gene assigned.
- adenine [extracellular] + H+ [extracellular] ⇌ adenine [cytosol] + H+ [cytosol]. Adenine export_0_1_1_1_1_0_1_1_1_1_0_1_1_1_1_0_1_1_1_1_0_1_1_1_1, no gene assigned.
- phytosphingosine(1+) [cytosol] ⇌ phytosphingosine(1+) [extracellular]. phytosphingosine(1+) export_0_1_1_0_0_0_1_1_0_0_0_1_1_0_0_0_1_1_0_0_0_1_1_0_0, no gene assigned.
- succinicate semialdehyde(1-) [extracellular] ⇌ succinicate semialdehyde(1-) [cytosol]. succinicate semialdehyde(1-) export_0_1_1_0_1_0_1_1_0_1_0_1_1_0_1_0_1_1_0_1_0_1_1_0_1, no gene assigned.
- succinicate semialdehyde(1-) [cytosol] ⇌ succinicate semialdehyde(1-) [mitochondrion]. succinicate semialdehyde(1-) transport_1_1_1_1_1_1_0_0_1_0_1_0_0_1_0_1_0_0_1_0_1_0_0_1_0, no gene assigned.
- N,N-dimethylethanolamine [extracellular] ⇌ N,N-dimethylethanolamine [cytosol]. N-dimethylethanolamine export_0_1_1_1_1_0_1_1_1_1_0_1_1_1_1_0_1_1_1_1_0_1_1_1_1, no gene assigned.
- hypoxanthine [extracellular] + H+ [extracellular] ⇌ H+ [cytosol] + hypoxanthine [cytosol]. Hypoxanthine export_0_0_0_1_0_0_0_0_1_0_0_0_0_1_0_0_0_0_1_0_0_0_0_1_0, no gene assigned.
- 2'-deoxyinosine [extracellular] + H+ [extracellular] ⇌ 2'-deoxyinosine [cytosol] + H+ [cytosol]. 2'-deoxyinosine export_0_0_0_1_0_0_0_0_1_0_0_0_0_1_0_0_0_0_1_0_0_0_0_1_0, no gene assigned.
- ergosta-5,7,22,24(28)-tetraen-3beta-ol [cytosol] → ergosta-5,7,22,24(28)-tetraen-3beta-ol [endoplasmic reticulum]. ergosta-5.7.22.24(28)-tetraen-3beta-ol transport_0_0_0_0_1_0_0_0_0_1_0_0_0_0_1_0_0_0_0_1_0_0_0_0_1, no gene assigned.
- H+ [extracellular] + maltose [extracellular] ⇌ H+ [cytosol] + maltose [cytosol]. Maltose export_0_0_0_0_1_0_0_0_0_1_0_0_0_0_1_0_0_0_0_1_0_0_0_0_1, no gene assigned.
- allantoate [extracellular] ⇌ allantoate [cytosol]. allantoate export_0_0_0_0_1_0_0_0_0_1_0_0_0_0_1_0_0_0_0_1_0_0_0_0_1, no gene assigned.
- 3,4-dihydroxybenzoate [extracellular] ⇌ 3,4-dihydroxybenzoate [cytosol]. 3.4-dihydroxybenzoate export_0_0_0_0_1_0_0_0_0_1_0_0_0_0_1_0_0_0_0_1_0_0_0_0_1, no gene assigned.
- 3,4-dihydroxybenzoate [cytosol] ⇌ 3,4-dihydroxybenzoate [mitochondrion]. 3.4-dihydroxybenzoate transport_0_0_0_0_1_0_0_0_0_1_0_0_0_0_1_0_0_0_0_1_0_0_0_0_1, no gene assigned.
- ergosta-5,7,22,24(28)-tetraen-3beta-ol [cytosol] → ergosta-5,7,22,24(28)-tetraen-3beta-ol [extracellular]. ergosta-5,7,22,24(28)-tetraen-3beta-ol export_0_0_0_0_0_1_1_1_1_1_0_0_0_0_0_0_0_0_0_0_0_0_0_0_0, no gene assigned.
- (R)-mevalonate [cytosol] → (R)-mevalonate [extracellular]. (R)-mevalonate export_0_0_0_0_0_0_0_0_0_0_1_1_1_1_1_0_0_0_0_0_0_0_0_0_0, no gene assigned.
- H+ [extracellular] + D-mannitol [extracellular] ⇌ H+ [cytosol] + D-mannitol [cytosol]. D-Mannitol export, no gene assigned.
- D-mannitol [cytosol] ⇌ D-mannitol [extracellular]. D-Mannitol export, no gene assigned.